# Cardiolipin Biosynthesis CL(14:0/14:0/15:1(11Z)/27:1(11Z)) (PW008142)

Organism: Saccharomyces cerevisiae S288C
Source: YMDB

## Proteins
Probable 1-acyl-sn-glycerol-3-phosphate acyltransferase (SLC1, YDL052C, P33333); Glycerol-3-phosphate O-acyltransferase 1 (GPT1, YBL011W, P32784); Glycerol-3-phosphate O-acyltransferase 2 (GPT2, YKR067W, P36148); Lysophospholipid acyltransferase (ALE1, YOR175C, Q08548); CDP-diacylglycerol--glycerol-3-phosphate 3-phosphatidyltransferase (PGS1, YCL004W, P25578); Phosphatidate cytidylyltransferase (CDS1, YBR029C, P38221); Cardiolipin synthase (CRD1, YDL142C, Q07560); Lipase 5 (TGL5, YOR081C, Q12043); Lipase 4 (TGL4, YKR089C, P36165); Phosphatidylglycerophosphatase GEP4, mitochondrial (GEP4, YHR100C, P38812); Taz1p (N1NWI7); Cld1p (N1P9W4); Mitochondrial distribution and morphology protein 35 (MDM35, YKL053C-A, O60200); Mitochondrial distribution and morphology protein 10 (MDM10, YAL010C, P18409); Maintenance of mitochondrial morphology protein 1 (MMM1, YLL006W, P41800); Mitochondrial distribution and morphology protein 34 (MDM34, YGL219C, P53083); Phosphatidate cytidylyltransferase, mitochondrial (TAM41, YGR046W, P53230); Protein UPS1, mitochondrial (UPS1, YLR193C, Q05776); Lysophosphatidic acid:oleoyl-CoA acyltransferase 1 (LOA1, YPR139C, Q06508); Mitochondrial distribution and morphology protein 12 (MDM12, YOL009C, Q92328)

## Metabolites
Coenzyme A; Glycerol 3-phosphate; Pyrophosphate; LPA(16:0/0:0); Cytidine triphosphate; Palmityl-CoA; Dihydroxyacetone phosphate; Cytidine monophosphate; NADPH; NADP; hexadec-2-enoyl-CoA; palmitoyl-CoA; hydron; water; phosphate; PA(16:0/16:1(9Z)); CL(14:0/14:0/15:1(11Z)/27:1(11Z)); 1-MLCL(0:0/16:0/16:0/16:0); 2-MLCL(16:0/16:0/16:0/0:0); CDP-DG(14:0/14:0); CDP-DG(15:1(11Z)/27:1(11Z)); PA(14:0/14:0); PG(14:0/14:0); Glycerone phosphate; PGP(14:0/14:0)

## Reactions of these enzymes among the pathway's metabolites
1. PA(14:0/14:0) + hydron + Cytidine triphosphate => Pyrophosphate + CDP-DG(14:0/14:0); enzyme: Phosphatidate cytidylyltransferase (CDS1), Phosphatidate cytidylyltransferase, mitochondrial (TAM41)
2. CDP-DG(14:0/14:0) + Glycerol 3-phosphate => PGP(14:0/14:0) + hydron + Cytidine monophosphate; enzyme: CDP-diacylglycerol--glycerol-3-phosphate 3-phosphatidyltransferase (PGS1)
3. PGP(14:0/14:0) + water => phosphate + PG(14:0/14:0); enzyme: Phosphatidylglycerophosphatase GEP4, mitochondrial (GEP4)
4. PG(14:0/14:0) + CDP-DG(15:1(11Z)/27:1(11Z)) => Cytidine monophosphate + Hydrogen Ion + CL(14:0/14:0/15:1(11Z)/27:1(11Z)); enzyme: Cardiolipin synthase (CRD1)
5. CL(14:0/14:0/15:1(11Z)/27:1(11Z)) => 1-MLCL(0:0/16:0/16:0/16:0); enzyme: Cld1p (N1P9W4)
6. 2-MLCL(16:0/16:0/16:0/0:0) => CL(14:0/14:0/15:1(11Z)/27:1(11Z)); enzyme: Taz1p (N1NWI7)